One subsystem of filtered-Reactions.tbl (DriesClose/Validation-PaRMMoSaHN), a genome-scale metabolic model of an organism or community that the file does not name: 15 reactions and 2 genes.

- H2O + AMP => Phosphate + Adenosine in the cytosol. Adenosine 5'-monophosphate phosphohydrolase (EC 3.1.3.5), encoded by KDHFCO_05215 or KDHFCO_07385. KEGG R00183; MetaNetX MNXR102037.
- H2O + CMP => Phosphate + Cytidine in the cytosol. Cytidine-5'-monophosphate phosphohydrolase (EC 3.1.3.5), encoded by KDHFCO_05215 or KDHFCO_07385. KEGG R00511; MetaNetX MNXR102034.
- H2O + UMP => Phosphate + Uridine in the cytosol. Uridine 5'-monophosphate phosphohydrolase (EC 3.1.3.5), encoded by KDHFCO_05215 or KDHFCO_07385. KEGG R00963; MetaNetX MNXR102032.
- H2O + IMP => Phosphate + Inosine in the cytosol. Inosine 5'-monophosphate phosphohydrolase (EC 3.1.3.5), encoded by KDHFCO_05215 or KDHFCO_07385. KEGG R01126; MetaNetX MNXR102030.
- H2O + GMP => Phosphate + Guanosine in the cytosol. Guanosine 5'-monophosphate phosphohydrolase (EC 3.1.3.5), encoded by KDHFCO_05215 or KDHFCO_07385. KEGG R01227; MetaNetX MNXR100381.
- H2O + dTMP => Phosphate + Thymidine in the cytosol. Thymidylate 5'-phosphohydrolase (EC 3.1.3.5), encoded by KDHFCO_05215 or KDHFCO_07385. KEGG R01569; MetaNetX MNXR102035.
- H2O + dCMP => Phosphate + Deoxycytidine in the cytosol. 2'-Deoxycytidine 5'-monophosphate phosphohydrolase (EC 3.1.3.5), encoded by KDHFCO_05215 or KDHFCO_07385. KEGG R01664; MetaNetX MNXR102033.
- H2O + dGMP => Phosphate + Deoxyguanosine in the cytosol. 2'-Deoxyguanosine 5'-monophosphate phosphohydrolase (EC 3.1.3.5), encoded by KDHFCO_05215 or KDHFCO_07385. KEGG R01968; MetaNetX MNXR102038.
- H2O + dAMP => Phosphate + Deoxyadenosine in the cytosol. 2'-Deoxyadenosine 5'-monophosphate phosphohydrolase (EC 3.1.3.5), encoded by KDHFCO_05215 or KDHFCO_07385. KEGG R02088; MetaNetX MNXR102036.
- H2O + dUMP => Phosphate + Deoxyuridine in the cytosol. 2'-Deoxyuridine 5'-monophosphate phosphohydrolase (EC 3.1.3.5), encoded by KDHFCO_05215 or KDHFCO_07385. KEGG R02102; MetaNetX MNXR102028.
- H2O + Nicotinamide ribonucleotide => Phosphate + N-Ribosylnicotinamide in the cytosol. Nicotinamide ribonucleotide phosphohydrolase (EC 3.1.3.5), encoded by KDHFCO_05215 or KDHFCO_07385. KEGG R02323; MetaNetX MNXR101970.
- H2O + XMP => Phosphate + Xanthosine in the cytosol. Xanthosine 5'-phosphate phosphohydrolase (EC 3.1.3.5), encoded by KDHFCO_05215 or KDHFCO_07385. KEGG R02719; MetaNetX MNXR102029.
- H2O + Nicotinate ribonucleotide => Phosphate + Nicotinate D-ribonucleoside in the cytosol. Nicotinate D-ribonucleotide phosphohydrolase (EC 3.1.3.5), encoded by KDHFCO_05215 or KDHFCO_07385. KEGG R03346; MetaNetX MNXR102027.
- H2O + 5'-Ribonucleotide => Phosphate + H+ + Ribonucleoside in the cytosol. 5'-ribonucleotide phosphohydrolase (EC 3.1.3.5), encoded by KDHFCO_05215 or KDHFCO_07385. KEGG R07297; MetaNetX MNXR110972.
- H2O + dIMP => Phosphate + Deoxyinosine in the cytosol. 5'-nucleotidase (dIMP) (EC 3.1.3.5), encoded by KDHFCO_05215 or KDHFCO_07385.

Subsystem: guanosine nucleotides degradation I